AGORA 1.03 Megamonas hypermegale ART12/1, a genome-scale metabolic model of Megamonas hypermegale ART12/1: subsystems with one or two reactions

1. 2-Aminoadipate 6-semialdehyde, EC 1.2.1.31, 1.4.1.18
   L-allysine → Water + proton + 1-piperideine-6-carboxylate  (cytosol)
Subsystem: Tropane, piperidine and pyridine alkaloid biosynthesis

1. Alanyl Aminopeptidase (Cys-Gly), EC 3.4.11.1, 3.4.11.2, 3.4.11.23
   L-cysteinylglycine + Water → L-cysteine + Glycine  (cytosol)
   Genes: (657316.3.peg.1193 and 657316.3.peg.1194) or 657316.3.peg.57 or (657316.3.peg.749 and 657316.3.peg.750) or 657316.3.peg.908
Subsystem: Glutathione metabolism

1. Aspartate 1-Decarboxylase, EC 4.1.1.11, 4.1.1.15
   L-aspartate(1-) + proton → beta-alanine + carbon dioxide  (cytosol)
   Genes: 657316.3.peg.569
Subsystem: beta-Alanine metabolism

1. carbamate hydro-lyase
   Carbamate + 2 proton ⇌ carbon dioxide + Ammonium  (cytosol)
Subsystem: Nitrogen metabolism

1. 4-carboxymuconolactone decarboxylase, EC 4.1.1.44
   2-Carboxy-2,5-dihydro-5-oxofuran-2-acetate + proton → 5-Oxo-4,5-dihydrofuran-2-acetate + carbon dioxide  (cytosol)
   Genes: 657316.3.peg.1900 or 657316.3.peg.2463
Subsystem: Benzoate degradation

1. glutamyl-tRNA reductase, EC 1.2.1.70
   L-Glutamyl-tRNA(Glu) + proton + Nicotinamide adenine dinucleotide phosphate - reduced → L-Glutamate 1-semialdehyde + Nicotinamide adenine dinucleotide phosphate + tRNA (Glu)  (cytosol)
   Genes: 657316.3.peg.648 and 657316.3.peg.649
2. Glutamyl-tRNA synthetase, EC 6.1.1, 6.1.1.17, 6.1.1.24
   ATP + L-glutamate(1-) + tRNA (Glu) → AMP + L-Glutamyl-tRNA(Glu) + Diphosphate  (cytosol)
   Genes: 657316.3.peg.2385 and 657316.3.peg.2386
Subsystem: tRNA Charging

1. GTP Cyclohydrolase I, EC 3.5.4.16
   GTP + Water → 7,8-dihydroneopterin 3-triphosphate(4-) + Formate + proton  (cytosol)
   Genes: 657316.3.peg.1022 and 657316.3.peg.1023
Subsystem: Tetrahydrobiopterin metabolism

1. Carboxylic Acid Dissociation
   carbon dioxide + Water ⇌ proton + Bicarbonate  (cytosol)
   Genes: 657316.3.peg.2306
Subsystem: Miscellaneous

1. Oxaloacetate Decarboxylase, EC 1.1.1.38, 1.1.1.40, 4.1.1.3
   proton + Oxaloacetate → carbon dioxide + pyruvate  (cytosol)
   Genes: 657316.3.peg.489 or 657316.3.peg.511
2. ATP:(R)-Glycerate 3-Phosphotransferase Ec:2.7.1.31
   ATP + D-glycerate → 3-Phospho-D-glycerate + ADP + proton  (cytosol)
   Genes: 657316.3.peg.2711
Subsystem: Unassigned

1. Inorganic Diphosphatase, EC 3.6.1.1
   Water + Diphosphate → proton + 2 hydrogenphosphate  (cytosol)
   Genes: (657316.3.peg.1334 and 657316.3.peg.1335) or 657316.3.peg.94
Subsystem: Oxidative phosphorylation

1. RE1944, EC 2.7.7.63, 6.3.1.20
   ATP + Lipoate ⇌ lipoyl-AMP(1-) + Diphosphate  (cytosol)
   Genes: 657316.3.peg.2759
Subsystem: Lipoate metabolism

1. RE3351C
   5-Hydroxyisourate + Water ⇌ (R)-Allantoin + carbon dioxide  (cytosol)
Subsystem: Others

1. Selenophosphate Synthase, EC 2.7.9.3
   ATP + Water + Selenide → AMP + hydrogenphosphate + Selenophosphate  (cytosol)
   Genes: 657316.3.peg.2088
Subsystem: Selenoamino acid metabolism

1. DTDPglucose 4, 6-Dehydratase, EC 4.2.1.46
   dTDP-glucose(2-) → dTDP-4-dehydro-6-deoxy-alpha-D-glucose(2-) + Water  (cytosol)
   Genes: 657316.3.peg.32
Subsystem: Nucleotide sugar metabolism

1. hydrogen peroxide reductase (thioredoxin), EC 1.11.1.15, 1.11.1.16
   Hydrogen peroxide + Reduced thioredoxin → 2 Water + Oxidized thioredoxin  (cytosol)
   Genes: 657316.3.peg.578
Subsystem: ROS detoxification

1. Thioredoxin reductase (EC 1.8.1.9)
   proton + Nicotinamide adenine dinucleotide phosphate - reduced + Oxidized thioredoxin ⇌ Nicotinamide adenine dinucleotide phosphate + Reduced thioredoxin  (cytosol)
   Genes: 657316.3.peg.992
Subsystem: Sulfur metabolism